Pathway: Microbial metabolism in diverse environments - Actinokineospora sp. UTMC 2448 (part 2 of 2)
KEGG pathway actu01120
Organism: Actinokineospora sp. UTMC 2448 (Prokaryotes > Bacteria > Actinomycetota > Actinokineospora)
Projected from a reference pathway through KEGG orthologs, so not all of it need apply to this organism.

[Further reactions]
* Fumarate + Acetoacetate <=> 4-Fumarylacetoacetate. Acetoacetate + Fumarate <=> 4-Fumarylacetoacetate + H2O (R01364, EC 3.7.1.2). Catalysed by fumarylacetoacetase: Actkin_00114.
* (S)-Malate <=> Glyoxylate. (S)-Malate + CoA <=> Acetyl-CoA + H2O + Glyoxylate (R00472, EC 2.3.3.9). Catalysed by malate synthase: aceB (Actkin_04902).
* Pyruvate <=> Phosphoenolpyruvate. ATP + Pyruvate <=> ADP + Phosphoenolpyruvate (R00200, EC 2.7.1.40). Catalysed by pyruvate kinase: pyk (Actkin_04612).
* Phosphoenolpyruvate <=> Enolpyruvoyl-2-diphospho-5'-guanosine. Phosphoenolpyruvate + GTP <=> Enolpyruvoyl-2-diphospho-5'-guanosine + Diphosphate (R12646, EC 2.7.7.105). Catalysed by 2-phospho-L-lactate/phosphoenolpyruvate guanylyltransferase: cofC.
* Enolpyruvoyl-2-diphospho-5'-guanosine + 7,8-Didemethyl-8-hydroxy-5-deazariboflavin <=> Dehydro coenzyme F420-0. Enolpyruvoyl-2-diphospho-5'-guanosine + 7,8-Didemethyl-8-hydroxy-5-deazariboflavin <=> GMP + Dehydro coenzyme F420-0 (R12648, EC 2.7.8.28). Catalysed by LPPG:FO 2-phospho-L-lactate transferase: Actkin_05519.
* Dehydro coenzyme F420-0 <=> Coenzyme F420-0. Coenzyme F420-0 + FMN <=> Dehydro coenzyme F420-0 + Reduced FMN (R12720, EC 1.3.8.17). Catalysed by dehydro coenzyme F420 reductase / coenzyme F420-0:L-glutamate ligase / coenzyme F420-1:gamma-L-glutamate ligase: fbiB_3.
* Pyruvate <=> Acetyl-CoA. Pyruvate + CoA + NAD+ <=> Acetyl-CoA + CO2 + NADH + H+ (R00209, EC 1.2.1.104). Catalysed by pyruvate dehydrogenase E1 component: aceE (Actkin_01527); dihydrolipoyl dehydrogenase: pdhD (Actkin_01543), lpdC (Actkin_04511); pyruvate dehydrogenase E2 component (dihydrolipoyllysine-residue acetyltransferase): aceF (Actkin_01542).
* Succinate semialdehyde <=> Succinate. Succinate semialdehyde + NAD+ + H2O <=> Succinate + NADH + H+ (R00713, EC 1.2.1.16). Catalysed by succinate-semialdehyde dehydrogenase / glutarate-semialdehyde dehydrogenase: gabD2.
* Succinate semialdehyde <=> Succinate. Succinate semialdehyde + NADP+ + H2O <=> Succinate + NADPH + H+ (R00714, EC 1.2.1.16, 1.2.1.79). Catalysed by succinate-semialdehyde dehydrogenase / glutarate-semialdehyde dehydrogenase: gabD2.
* (S)-3-Hydroxybutanoyl-CoA <=> Acetoacetyl-CoA. (S)-3-Hydroxybutanoyl-CoA + NADP+ <=> Acetoacetyl-CoA + NADPH + H+ (R01976, EC 1.1.1.157). Catalysed by 3-hydroxybutyryl-CoA dehydrogenase: fadB2_1, fadB2_2, mmgB, fadB2_3.
* Oxaloacetate <=> Phosphoenolpyruvate. GTP + Oxaloacetate <=> GDP + Phosphoenolpyruvate + CO2 (R00431, EC 4.1.1.32). Catalysed by phosphoenolpyruvate carboxykinase (GTP): pckG (Actkin_06406).
* Oxaloacetate <=> Phosphoenolpyruvate. ITP + Oxaloacetate <=> IDP + Phosphoenolpyruvate + CO2 (R00726, EC 4.1.1.32). Catalysed by phosphoenolpyruvate carboxykinase (GTP): pckG.
* Adipate semialdehyde <=> Adipate. Adipate semialdehyde + NADP+ + H2O <=> Adipate + NADPH + H+ (R05099, EC 1.2.1.4). Catalysed by NADP-dependent aldehyde dehydrogenase: aldH (Actkin_02660).
* L-Glutamate <=> L-Glutamine. 2 L-Glutamate + NADP+ <=> L-Glutamine + 2-Oxoglutarate + NADPH + H+ (R00114, EC 1.4.1.13). Catalysed by glutamate synthase (NADPH) large chain: gltB_1, gltB_4; glutamate synthase (NADPH) small chain: gltB_2, gltB_3.
* L-Glutamate <=> 2-Oxoglutarate. L-Glutamate + NAD+ + H2O <=> 2-Oxoglutarate + Ammonia + NADH + H+ (R00243, EC 1.4.1.2). Catalysed by glutamate dehydrogenase: gdh (Actkin_01310).
* 2-Oxoglutarate <=> Succinyl-CoA. 2-Oxoglutarate + CoA + NAD+ <=> Succinyl-CoA + CO2 + NADH + H+ (R08549, EC 1.2.1.105). Catalysed by dihydrolipoyl dehydrogenase: pdhD, lpdC; multifunctional 2-oxoglutarate metabolism enzyme: kgd (Actkin_05433).
* L-Glutamate <=> 4-Aminobutanoate. L-Glutamate <=> 4-Aminobutanoate + CO2 (R00261, EC 4.1.1.15). Catalysed by glutamate decarboxylase: gadB (Actkin_03569).
* 4-Aminobutanoate <=> Succinate semialdehyde. 4-Aminobutanoate + 2-Oxoglutarate <=> Succinate semialdehyde + L-Glutamate (R01648, EC 2.6.1.19). Catalysed by 4-aminobutyrate aminotransferase: argD_2 (Actkin_05296).
* L-Glutamate <=> L-Glutamyl-tRNA(Glu). tRNA(Glu) + L-Glutamate + ATP <=> L-Glutamyl-tRNA(Glu) + Diphosphate + AMP (R05578, EC 6.1.1.17). Catalysed by glutamyl-tRNA synthetase: gltX (Actkin_04964).
* L-Glutamyl-tRNA(Glu) <=> (S)-4-Amino-5-oxopentanoate. L-Glutamyl-tRNA(Glu) + NADPH + H+ <=> (S)-4-Amino-5-oxopentanoate + tRNA(Glu) + NADP+ (R04109, EC 1.2.1.70). Catalysed by glutamyl-tRNA reductase: hemA (Actkin_06072).
* (S)-4-Amino-5-oxopentanoate <=> 5-Aminolevulinate. 5-Aminolevulinate <=> (S)-4-Amino-5-oxopentanoate (R02272, EC 5.4.3.8). Catalysed by glutamate-1-semialdehyde 2,1-aminomutase: hemL (Actkin_06060).
* 5-Aminolevulinate <=> Porphobilinogen. 2 5-Aminolevulinate <=> Porphobilinogen + 2 H2O (R00036, EC 4.2.1.24). Catalysed by porphobilinogen synthase: hemB (Actkin_06069).
* Porphobilinogen <=> Hydroxymethylbilane. 4 Porphobilinogen + H2O <=> Hydroxymethylbilane + 4 Ammonia (R00084, EC 2.5.1.61). Catalysed by hydroxymethylbilane synthase: hemC (Actkin_06071).
* Hydroxymethylbilane <=> Uroporphyrinogen III. Hydroxymethylbilane <=> Uroporphyrinogen III + H2O (R03165, EC 4.2.1.75). Catalysed by uroporphyrinogen-III synthase: Actkin_00902; uroporphyrinogen III methyltransferase / synthase: cysG_2 (Actkin_06070).
* Uroporphyrinogen III <=> Precorrin 2. 2 S-Adenosyl-L-methionine + Uroporphyrinogen III <=> 2 S-Adenosyl-L-homocysteine + Precorrin 2 (R03194, EC 2.1.1.107). Catalysed by uroporphyrin-III C-methyltransferase / precorrin-2 dehydrogenase / sirohydrochlorin ferrochelatase: cysG_1 (Actkin_04824); uroporphyrinogen III methyltransferase / synthase: cysG_2.
* Precorrin 2 <=> Sirohydrochlorin. Precorrin 2 + NAD+ <=> Sirohydrochlorin + NADH + H+ (R03947, EC 1.3.1.76). Catalysed by uroporphyrin-III C-methyltransferase / precorrin-2 dehydrogenase / sirohydrochlorin ferrochelatase: cysG_1.
* 3-Phospho-D-glycerate <=> 3-Phosphonooxypyruvate. 3-Phospho-D-glycerate + NAD+ <=> 3-Phosphonooxypyruvate + NADH + H+ (R01513, EC 1.1.1.95). Catalysed by D-3-phosphoglycerate dehydrogenase / 2-oxoglutarate reductase: serA (Actkin_04984).
* D-Fructose 6-phosphate <=> D-Erythrose 4-phosphate. D-Fructose 6-phosphate + Orthophosphate <=> Acetyl phosphate + D-Erythrose 4-phosphate + H2O (R00761, EC 4.1.2.22). Catalysed by xylulose-5-phosphate/fructose-6-phosphate phosphoketolase: xpkA (Actkin_03196).
* D-Fructose 6-phosphate <=> D-Fructose 1,6-bisphosphate. Diphosphate + D-Fructose 6-phosphate <=> Orthophosphate + D-Fructose 1,6-bisphosphate (R00764, EC 2.7.1.90). Catalysed by ATP-dependent phosphofructokinase / diphosphate-dependent phosphofructokinase: pfp.
* D-Ribose 5-phosphate <=> 5-Phospho-alpha-D-ribose 1-diphosphate. ATP + D-Ribose 5-phosphate <=> AMP + 5-Phospho-alpha-D-ribose 1-diphosphate (R01049, EC 2.7.6.1). Catalysed by ribose-phosphate pyrophosphokinase: prs (Actkin_00660).
* Hydrogen sulfide + O-Acetyl-L-serine <=> Acetate + L-Cysteine. O-Acetyl-L-serine + Hydrogen sulfide <=> L-Cysteine + Acetate (R00897, EC 2.5.1.47). Catalysed by cysteine synthase: sbnA_2 (Actkin_06051).
* L-Serine <=> 5,10-Methylenetetrahydromethanopterin. L-Serine + 5,6,7,8-Tetrahydromethanopterin <=> 5,10-Methylenetetrahydromethanopterin + Glycine + H2O (R09099, EC 2.1.2.1). Catalysed by glycine hydroxymethyltransferase: glyA2.
* 2-Phospho-D-glycerate <=> 3-Phospho-D-glycerate (R01518, EC 5.4.2.11). Catalysed by 2,3-bisphosphoglycerate-dependent phosphoglycerate mutase: gpmA (Actkin_06092).
* alpha-D-Glucose 6-phosphate <=> beta-D-Fructose 6-phosphate (R02740, EC 5.3.1.9). Catalysed by glucose-6-phosphate isomerase: pgi.
* Homogentisate <=> 4-Maleylacetoacetate. Homogentisate + Oxygen <=> 4-Maleylacetoacetate (R02519, EC 1.13.11.5). Catalysed by homogentisate 1,2-dioxygenase: hmgA (Actkin_00112).
* Maleylpyruvate <=> 3-Fumarylpyruvate (R03868, EC 5.2.1.4). Catalysed by maleylpyruvate isomerase: Actkin_03929.
* S-(Hydroxymethyl)glutathione <=> S-Formylglutathione. S-(Hydroxymethyl)glutathione + NAD+ <=> S-Formylglutathione + NADH + H+ (R06983, EC 1.1.1.284). Catalysed by S-(hydroxymethyl)glutathione dehydrogenase / alcohol dehydrogenase: Actkin_04529.
* D-Gluconic acid <=> 6-Phospho-D-gluconate. ATP + D-Gluconic acid <=> ADP + 6-Phospho-D-gluconate (R01737, EC 2.7.1.12). Catalysed by gluconokinase: gntK (Actkin_03845).
* L-Aspartate 4-semialdehyde <=> (2S,4S)-4-Hydroxy-2,3,4,5-tetrahydrodipicolinate. L-Aspartate 4-semialdehyde + Pyruvate <=> (2S,4S)-4-Hydroxy-2,3,4,5-tetrahydrodipicolinate + H2O (R10147, EC 4.3.3.7). Catalysed by 4-hydroxy-tetrahydrodipicolinate synthase: dapA_2 (Actkin_03778), dapA_3 (Actkin_04754).
* Ectoine <=> 5-Hydroxyectoine. Ectoine + 2-Oxoglutarate + Oxygen <=> 5-Hydroxyectoine + Succinate + CO2 (R08050, EC 1.14.11.55). Catalysed by ectoine hydroxylase: Actkin_00431, Actkin_03251.
* 3-Hydroxypimeloyl-CoA <=> 3-Oxopimeloyl-CoA. 3-Hydroxypimeloyl-CoA + NAD+ <=> 3-Oxopimeloyl-CoA + NADH + H+ (R05305, EC 1.1.1.35). Catalysed by 3-hydroxyacyl-CoA dehydrogenase / enoyl-CoA hydratase / 3-hydroxybutyryl-CoA epimerase: fadJ_2.
* 3-Oxopimeloyl-CoA <=> Glutaryl-CoA. 3-Oxopimeloyl-CoA + CoA <=> Glutaryl-CoA + Acetyl-CoA (R05586, EC 2.3.1.16). Catalysed by acetyl-CoA acyltransferase: fadA_3, paaJ.
* Urate <=> 5-Hydroxyisourate. Urate + Oxygen + H2O <=> 5-Hydroxyisourate + Hydrogen peroxide (R02106, EC 1.7.3.3). Catalysed by urate oxidase: uox (Actkin_01818).
* 5-Hydroxyisourate <=> 5-Hydroxy-2-oxo-4-ureido-2,5-dihydro-1H-imidazole-5-carboxylate. 5-Hydroxyisourate + H2O <=> 5-Hydroxy-2-oxo-4-ureido-2,5-dihydro-1H-imidazole-5-carboxylate (R06601, EC 3.5.2.17). Catalysed by 5-hydroxyisourate hydrolase: hiuH (Actkin_01817).
* 5-Hydroxy-2-oxo-4-ureido-2,5-dihydro-1H-imidazole-5-carboxylate <=> (S)-Allantoin. 5-Hydroxy-2-oxo-4-ureido-2,5-dihydro-1H-imidazole-5-carboxylate <=> (S)-Allantoin + CO2 (R06604, EC 4.1.1.97). Catalysed by 2-oxo-4-hydroxy-4-carboxy-5-ureidoimidazoline decarboxylase: uao (Actkin_01816).
* (S)-Allantoin <=> Allantoate. (S)-Allantoin + H2O <=> Allantoate (R02425, EC 3.5.2.5). Catalysed by allantoinase: allB (Actkin_04900).
* Allantoate <=> (S)-Ureidoglycolate + Urea. Allantoate + H2O <=> (S)-Ureidoglycolate + Urea (R02422, EC 3.5.3.4). Catalysed by allantoicase: Actkin_04899.
* Ammonia <=> L-Glutamine. ATP + L-Glutamate + Ammonia <=> ADP + Orthophosphate + L-Glutamine (R00253, EC 6.3.1.2). Catalysed by glutamine synthetase: glnA_1 (Actkin_00958), glnA1 (Actkin_00969), glnA_2 (Actkin_01098), puuA (Actkin_01800).
* 1,3,7-Trimethyluric acid <=> 3,6,8-Trimethylallantoin. 1,3,7-Trimethyluric acid + Oxygen + 2 H2O <=> 3,6,8-Trimethylallantoin + CO2 + Hydrogen peroxide (R07981, EC 1.7.3.3). Catalysed by urate oxidase: uox.
* Acrylic acid <=> Acrylamide. Acrylic acid + Ammonia <=> Acrylamide + H2O (R05551, EC 3.5.1.4). Catalysed by amidase: gatA_1 (Actkin_00959), nylA (Actkin_01596), gatA_2 (Actkin_02887), gatA_4 (Actkin_05996).
* 3'-Phosphoadenylyl sulfate <=> Adenylyl sulfate. 3'-Phosphoadenylyl sulfate + H2O <=> Adenylyl sulfate + Orthophosphate (R00508, EC 3.1.3.7). Catalysed by 3'(2'), 5'-bisphosphate nucleotidase: cysQ (Actkin_06220).
* O-Succinyl-L-homoserine + Hydrogen sulfide <=> L-Homocysteine + Succinate (R01288, EC 2.5.1.48). Catalysed by cystathionine gamma-synthase: metB_1 (Actkin_00708).
* Hydrogen sulfide <=> Polysulfide. n Hydrogen sulfide + n Quinone <=> Polysulfide + n Hydroquinone (R10152, EC 1.8.5.4). Catalysed by sulfide:quinone oxidoreductase: fccB (Actkin_03985).
* Anthraniloyl-CoA <=> 2-Amino-5-oxocyclohex-1-enecarbonyl-CoA. Anthraniloyl-CoA + Oxygen + 2 NADH + 2 H+ <=> 2-Amino-5-oxocyclohex-1-enecarbonyl-CoA + H2O + 2 NAD+ (R03998, EC 1.14.13.40). Catalysed by anthraniloyl-CoA monooxygenase: vioD_1 (Actkin_02086).
* Anthraniloyl-CoA <=> 2-Amino-5-oxocyclohex-1-enecarbonyl-CoA. Anthraniloyl-CoA + Oxygen + 2 NADPH + 2 H+ <=> 2-Amino-5-oxocyclohex-1-enecarbonyl-CoA + H2O + 2 NADP+ (R03999, EC 1.14.13.40). Catalysed by anthraniloyl-CoA monooxygenase: vioD_1.
* Thiosulfate <=> Sulfite. Thiosulfate + Cyanide ion <=> Sulfite + Thiocyanate (R01931, EC 2.8.1.1). Catalysed by thiosulfate/3-mercaptopyruvate sulfurtransferase: sseA (Actkin_01662), Actkin_06240.
* D-Glucose 1-phosphate <=> UDP-glucose. UTP + D-Glucose 1-phosphate <=> Diphosphate + UDP-glucose (R00289, EC 2.7.7.9). Catalysed by UTP--glucose-1-phosphate uridylyltransferase: gtaB (Actkin_00615).
* UDP-glucose <=> UDP-glucuronate. UDP-glucose + H2O + 2 NAD+ <=> UDP-glucuronate + 2 NADH + 2 H+ (R00286, EC 1.1.1.22). Catalysed by UDPglucose 6-dehydrogenase: tuaD (Actkin_06151).
* O-Phospho-L-serine <=> L-Serine. O-Phospho-L-serine + H2O <=> L-Serine + Orthophosphate (R00582, EC 3.1.3.3). Catalysed by phosphoserine phosphatase: serB_1 (Actkin_01130).
* Ethanol <=> Acetaldehyde. Ethanol + NAD+ <=> Acetaldehyde + NADH + H+ (R00754, EC 1.1.1.1). Catalysed by S-(hydroxymethyl)glutathione dehydrogenase / alcohol dehydrogenase: Actkin_04529.
* D-Fructose 1-phosphate <=> Glycerone phosphate. D-Fructose 1-phosphate <=> Glycerone phosphate + D-Glyceraldehyde (R02568, EC 4.1.2.13). Catalysed by fructose-bisphosphate aldolase, class II: kbaY, fba.
* alpha-D-Glucose <=> beta-D-Glucose (R01602, EC 5.1.3.3). Catalysed by aldose 1-epimerase: galM (Actkin_00523).
* beta-D-Glucose <=> beta-D-Glucose 6-phosphate. ATP + beta-D-Glucose <=> ADP + beta-D-Glucose 6-phosphate (R01600, EC 2.7.1.2). Catalysed by glucokinase: glkA (Actkin_01590), glcK_1 (Actkin_03685).
* beta-D-Glucose <=> beta-D-Glucose 6-phosphate. Polyphosphate + beta-D-Glucose <=> Polyphosphate + beta-D-Glucose 6-phosphate (R02187, EC 2.7.1.63). Catalysed by polyphosphate glucokinase: ppgK (Actkin_01691).
* alpha-D-Glucose <=> alpha-D-Glucose 6-phosphate. ATP + alpha-D-Glucose <=> ADP + alpha-D-Glucose 6-phosphate (R01786, EC 2.7.1.2). Catalysed by glucokinase: glkA, glcK_1.
* alpha-D-Glucose <=> alpha-D-Glucose 6-phosphate. Polyphosphate + alpha-D-Glucose <=> Polyphosphate + alpha-D-Glucose 6-phosphate (R02189, EC 2.7.1.63). Catalysed by polyphosphate glucokinase: ppgK.
* Butanoyl-CoA <=> Crotonoyl-CoA. Butanoyl-CoA + NADP+ <=> Crotonoyl-CoA + NADPH + H+ (R09738, EC 1.3.1.86). Catalysed by crotonyl-CoA reductase: ccr (Actkin_05087).
* Benzoyl phosphate <=> Benzoate. Benzoyl phosphate + H2O <=> Benzoate + Orthophosphate (R01421, EC 3.6.1.7). Catalysed by acylphosphatase: acyP (Actkin_04912).
* Cholesterol <=> Cholest-4-en-3-one. Cholesterol + Oxygen <=> Cholest-4-en-3-one + Hydrogen peroxide (R01459, EC 1.1.3.6). Catalysed by cholesterol oxidase: choD_2 (Actkin_05852).
* Pyridoxine <=> Pyridoxal. Pyridoxine + NADP+ <=> Pyridoxal + NADPH + H+ (R01708, EC 1.1.1.65). Catalysed by pyridoxine 4-dehydrogenase: ydbC_2 (Actkin_05321).
* Pyridoxamine <=> Pyridoxal. Pyridoxamine + H2O + Oxygen <=> Pyridoxal + Ammonia + Hydrogen peroxide (R01710, EC 1.4.3.5). Catalysed by pyridoxamine 5'-phosphate oxidase: pdxH (Actkin_00519).
* Pyridoxine <=> Pyridoxal. Pyridoxine + Oxygen <=> Pyridoxal + Hydrogen peroxide (R01711, EC 1.4.3.5). Catalysed by pyridoxamine 5'-phosphate oxidase: pdxH.
* L-Homoserine <=> O-Phospho-L-homoserine. ATP + L-Homoserine <=> ADP + O-Phospho-L-homoserine (R01771, EC 2.7.1.39). Catalysed by homoserine kinase: thrB (Actkin_05155).
* O-Phospho-L-homoserine <=> L-Threonine. O-Phospho-L-homoserine + H2O <=> L-Threonine + Orthophosphate (R01466, EC 4.2.3.1). Catalysed by threonine synthase: thrC_1 (Actkin_01397), thrC_2 (Actkin_05156).
* L-Threonine <=> Glycine. L-Threonine <=> Glycine + Acetaldehyde (R00751, EC 4.1.2.48). Catalysed by threonine aldolase: ltaA (Actkin_06335).
* L-Homoserine <=> L-Aspartate 4-semialdehyde. L-Homoserine + NAD+ <=> L-Aspartate 4-semialdehyde + NADH + H+ (R01773, EC 1.1.1.3). Catalysed by homoserine dehydrogenase: hom (Actkin_05157).
* L-Homoserine <=> L-Aspartate 4-semialdehyde. L-Homoserine + NADP+ <=> L-Aspartate 4-semialdehyde + NADPH + H+ (R01775, EC 1.1.1.3). Catalysed by homoserine dehydrogenase: hom.
* L-Homoserine <=> O-Succinyl-L-homoserine. Succinyl-CoA + L-Homoserine <=> CoA + O-Succinyl-L-homoserine (R01777, EC 2.3.1.46). Catalysed by homoserine O-acetyltransferase/O-succinyltransferase: metX (Actkin_02862).
* Androsta-1,4-diene-3,17-dione <=> 9alpha-Hydroxyandrosta-1,4-diene-3,17-dione. Androsta-1,4-diene-3,17-dione + 2 Reduced ferredoxin + 2 H+ + Oxygen <=> 9alpha-Hydroxyandrosta-1,4-diene-3,17-dione + 2 Oxidized ferredoxin + H2O (R09860, EC 1.14.15.30). Catalysed by 3-ketosteroid 9alpha-monooxygenase subunit B: hmp_2 (Actkin_05403).
* N-Succinyl-LL-2,6-diaminoheptanedioate <=> LL-2,6-Diaminoheptanedioate. N-Succinyl-LL-2,6-diaminoheptanedioate + H2O <=> Succinate + LL-2,6-Diaminoheptanedioate (R02734, EC 3.5.1.18). Catalysed by succinyl-diaminopimelate desuccinylase: dapE_1 (Actkin_00799).
* LL-2,6-Diaminoheptanedioate <=> meso-2,6-Diaminoheptanedioate (R02735, EC 5.1.1.7). Catalysed by diaminopimelate epimerase: dapF (Actkin_01635).
* meso-2,6-Diaminoheptanedioate <=> L-Lysine. meso-2,6-Diaminoheptanedioate <=> L-Lysine + CO2 (R00451, EC 4.1.1.20). Catalysed by diaminopimelate decarboxylase: lysA_1 (Actkin_02619), btrK (Actkin_03245), lysA_2 (Actkin_05158).
* L-Fuculose 1-phosphate <=> (S)-Lactaldehyde + Glycerone phosphate. L-Fuculose 1-phosphate <=> Glycerone phosphate + (S)-Lactaldehyde (R02262, EC 4.1.2.17). Catalysed by L-fuculose-phosphate aldolase: fucA (Actkin_01712).
* 2-Carboxy-2,5-dihydro-5-oxofuran-2-acetate <=> 2-Oxo-2,3-dihydrofuran-5-acetate. 2-Carboxy-2,5-dihydro-5-oxofuran-2-acetate <=> 2-Oxo-2,3-dihydrofuran-5-acetate + CO2 (R03470, EC 4.1.1.44). Catalysed by 4-carboxymuconolactone decarboxylase: Actkin_04549.
* D-Allose 6-phosphate <=> D-Allulose 6-phosphate (R09030, EC 5.3.1.6). Catalysed by ribose 5-phosphate isomerase B: rpiB.
* 3-Hydroxy-3-(4-methylpent-3-en-1-yl)glutaryl-CoA <=> 7-Methyl-3-oxo-6-octenoyl-CoA. 3-Hydroxy-3-(4-methylpent-3-en-1-yl)glutaryl-CoA <=> 7-Methyl-3-oxo-6-octenoyl-CoA + Acetate (R08090, EC 4.1.3.4). Catalysed by hydroxymethylglutaryl-CoA lyase: yngG (Actkin_05650).
* 7-Methyl-3-oxo-6-octenoyl-CoA <=> 5-Methylhex-4-enoyl-CoA + Acetyl-CoA. 7-Methyl-3-oxo-6-octenoyl-CoA + CoA <=> 5-Methylhex-4-enoyl-CoA + Acetyl-CoA (R08091, EC 2.3.1.16). Catalysed by acetyl-CoA acyltransferase: fadA_3, paaJ.
* (2E)-5-Methylhexa-2,4-dienoyl-CoA <=> 3-Hydroxy-5-methylhex-4-enoyl-CoA. (2E)-5-Methylhexa-2,4-dienoyl-CoA + H2O <=> 3-Hydroxy-5-methylhex-4-enoyl-CoA (R08093, EC 4.2.1.17). Catalysed by enoyl-CoA hydratase: Actkin_05053, Actkin_06001; 3-hydroxyacyl-CoA dehydrogenase / enoyl-CoA hydratase / 3-hydroxybutyryl-CoA epimerase: fadJ_2.
* 3-Hydroxy-5-methylhex-4-enoyl-CoA <=> 5-Methyl-3-oxo-4-hexenoyl-CoA. 3-Hydroxy-5-methylhex-4-enoyl-CoA + NAD+ <=> 5-Methyl-3-oxo-4-hexenoyl-CoA + NADH + H+ (R08094, EC 1.1.1.35). Catalysed by 3-hydroxyacyl-CoA dehydrogenase / enoyl-CoA hydratase / 3-hydroxybutyryl-CoA epimerase: fadJ_2.
* 5-Methyl-3-oxo-4-hexenoyl-CoA <=> 3-Methylcrotonyl-CoA. 5-Methyl-3-oxo-4-hexenoyl-CoA + CoA <=> 3-Methylcrotonyl-CoA + Acetyl-CoA (R08095, EC 2.3.1.16). Catalysed by acetyl-CoA acyltransferase: fadA_3, paaJ.
* O-Phospho-L-serine <=> 3-Phosphonooxypyruvate. O-Phospho-L-serine + 2-Oxoglutarate <=> 3-Phosphonooxypyruvate + L-Glutamate (R04173, EC 2.6.1.52). Catalysed by phosphoserine aminotransferase: serC (Actkin_00516).
* 2,3,4,5-Tetrahydrodipicolinate <=> (2S,4S)-4-Hydroxy-2,3,4,5-tetrahydrodipicolinate. 2,3,4,5-Tetrahydrodipicolinate + NAD+ + H2O <=> (2S,4S)-4-Hydroxy-2,3,4,5-tetrahydrodipicolinate + NADH + H+ (R04198, EC 1.17.1.8). Catalysed by 4-hydroxy-tetrahydrodipicolinate reductase: dapB (Actkin_04778).
* 2,3,4,5-Tetrahydrodipicolinate <=> (2S,4S)-4-Hydroxy-2,3,4,5-tetrahydrodipicolinate. 2,3,4,5-Tetrahydrodipicolinate + NADP+ + H2O <=> (2S,4S)-4-Hydroxy-2,3,4,5-tetrahydrodipicolinate + NADPH + H+ (R04199, EC 1.17.1.8). Catalysed by 4-hydroxy-tetrahydrodipicolinate reductase: dapB.
* 2,3,4,5-Tetrahydrodipicolinate <=> N-Succinyl-2-L-amino-6-oxoheptanedioate. Succinyl-CoA + 2,3,4,5-Tetrahydrodipicolinate + H2O <=> CoA + N-Succinyl-2-L-amino-6-oxoheptanedioate (R04365, EC 2.3.1.117). Catalysed by 2,3,4,5-tetrahydropyridine-2,6-dicarboxylate N-succinyltransferase: dapD (Actkin_00798).
* N-Succinyl-LL-2,6-diaminoheptanedioate <=> N-Succinyl-2-L-amino-6-oxoheptanedioate. N-Succinyl-LL-2,6-diaminoheptanedioate + 2-Oxoglutarate <=> N-Succinyl-2-L-amino-6-oxoheptanedioate + L-Glutamate (R04475, EC 2.6.1.17). Catalysed by acetylornithine/N-succinyldiaminopimelate aminotransferase: argD_1 (Actkin_02045); N-succinyldiaminopimelate aminotransferase: dapC (Actkin_06141).
* Chloroacetaldehyde <=> Chloroacetic acid. Chloroacetaldehyde + NAD+ + H2O <=> Chloroacetic acid + NADH + H+ (R05286, EC 1.2.1.3). Catalysed by aldehyde dehydrogenase (NAD+): ald_1, betB_1, aldA_2.
* Chloroacetic acid <=> Glycolate. Chloroacetic acid + H2O <=> Glycolate + Hydrochloric acid (R05287, EC 3.8.1.3). Catalysed by haloacetate dehalogenase: Actkin_03594.
* trans-3-Chloro-2-propene-1-ol <=> trans-3-Chloroallyl aldehyde. trans-3-Chloro-2-propene-1-ol + NAD+ <=> trans-3-Chloroallyl aldehyde + NADH + H+ (R05233, EC 1.1.1.1). Catalysed by S-(hydroxymethyl)glutathione dehydrogenase / alcohol dehydrogenase: Actkin_04529.
* trans-3-Chloroallyl aldehyde <=> trans-3-Chloroacrylic acid. trans-3-Chloroallyl aldehyde + H2O <=> trans-3-Chloroacrylic acid + 2 H+ (R05237, EC 1.2.1.3). Catalysed by aldehyde dehydrogenase (NAD+): ald_1, betB_1, aldA_2.
* cis-3-Chloro-2-propene-1-ol <=> cis-3-Chloroallyl aldehyde. cis-3-Chloro-2-propene-1-ol + NAD+ <=> cis-3-Chloroallyl aldehyde + NADH + H+ (R05234, EC 1.1.1.1). Catalysed by S-(hydroxymethyl)glutathione dehydrogenase / alcohol dehydrogenase: Actkin_04529.
* cis-3-Chloroallyl aldehyde <=> cis-3-Chloroacrylic acid. cis-3-Chloroallyl aldehyde + H2O <=> cis-3-Chloroacrylic acid + 2 H+ (R05238, EC 1.2.1.3). Catalysed by aldehyde dehydrogenase (NAD+): ald_1, betB_1, aldA_2.
* Benzoylacetyl-CoA <=> Benzoyl-CoA. Benzoylacetyl-CoA + CoA <=> Benzoyl-CoA + Acetyl-CoA (R05506, EC 2.3.1.16). Catalysed by acetyl-CoA acyltransferase: fadA_3, paaJ.
* 3-(3-Hydroxyphenyl)propanoic acid <=> 3-(2,3-Dihydroxyphenyl)propanoate. 3-(3-Hydroxyphenyl)propanoic acid + Oxygen + NADH + H+ <=> 3-(2,3-Dihydroxyphenyl)propanoate + H2O + NAD+ (R06786, EC 1.14.13.127). Catalysed by 3-(3-hydroxy-phenyl)propionate hydroxylase: mhpA, pcpB_6.
* Phenylpropanoate <=> cis-3-(Carboxy-ethyl)-3,5-cyclo-hexadiene-1,2-diol. Phenylpropanoate + Oxygen + NADH + H+ <=> cis-3-(Carboxy-ethyl)-3,5-cyclo-hexadiene-1,2-diol + NAD+ (R06782, EC 1.14.12.19). Catalysed by 3-phenylpropionate/trans-cinnamate dioxygenase ferredoxin reductase component: thcD; 3-phenylpropionate/trans-cinnamate dioxygenase ferredoxin component: andAb.
* 1-Hydroxymethylnaphthalene <=> 1-Naphthaldehyde. 1-Hydroxymethylnaphthalene + NAD+ <=> 1-Naphthaldehyde + NADH + H+ (R06917, EC 1.1.1.1). Catalysed by S-(hydroxymethyl)glutathione dehydrogenase / alcohol dehydrogenase: Actkin_04529.
* (2-Naphthyl)methanol <=> 2-Naphthaldehyde. (2-Naphthyl)methanol + NAD+ <=> 2-Naphthaldehyde + NADH + H+ (R06927, EC 1.1.1.1). Catalysed by S-(hydroxymethyl)glutathione dehydrogenase / alcohol dehydrogenase: Actkin_04529.
* 2-Phenylacetamide <=> Phenylacetic acid. 2-Phenylacetamide + H2O <=> Phenylacetic acid + Ammonia (R02540, EC 3.5.1.4). Catalysed by amidase: gatA_1, nylA, gatA_2, gatA_4.
* Thiobenzamide <=> Thiobenzamide S-oxide. Thiobenzamide + Oxygen + NADPH + H+ <=> Thiobenzamide S-oxide + NADP+ + H2O (R07836, EC 1.14.13.-). Catalysed by monooxygenase: ethA (Actkin_02808).
* Thiobenzamide S-oxide <=> Thiobenzamide S,S-dioxide. Thiobenzamide S-oxide + NADPH + H+ + Oxygen <=> Thiobenzamide S,S-dioxide + NADP+ + H2O (R07837, EC 1.14.13.-). Catalysed by monooxygenase: ethA.
* Benzamide <=> Benzoate. Benzamide + H2O <=> Benzoate + Ammonia (R05590, EC 3.5.1.4). Catalysed by amidase: gatA_1, nylA, gatA_2, gatA_4.
* Trinitrotoluene <=> 4-Hydroxylamino-2,6-dinitrotoluene. Trinitrotoluene + 2 NADPH + 2 H+ <=> 4-Hydroxylamino-2,6-dinitrotoluene + 2 NADP+ + H2O (R08014, EC 1.-.-.-). Catalysed by N-ethylmaleimide reductase: nemA (Actkin_05164).
* Trinitrotoluene <=> 4-Hydroxylamino-2,6-dinitrotoluene. Trinitrotoluene + 2 NADH + 2 H+ <=> 4-Hydroxylamino-2,6-dinitrotoluene + 2 NAD+ + H2O (R08017, EC 1.-.-.-). Catalysed by N-ethylmaleimide reductase: nemA.
* Trinitrotoluene <=> 2-Hydroxylamino-4,6-dinitrotoluene. Trinitrotoluene + 2 NADH + 2 H+ <=> 2-Hydroxylamino-4,6-dinitrotoluene + 2 NAD+ + H2O (R08042, EC 1.-.-.-). Catalysed by N-ethylmaleimide reductase: nemA.
* Methanesulfonic acid <=> Sulfite. Methanesulfonic acid + Reduced FMN + Oxygen <=> FMN + Sulfite + H2O + Formaldehyde (R10206, EC 1.14.14.34, 1.14.14.5). Catalysed by FMN reductase: azo1 (Actkin_00251), ssuE_2 (Actkin_02357).
* 2-Aminoethylphosphonate <=> Phosphonoacetaldehyde. 2-Aminoethylphosphonate + Oxygen + H2O <=> Phosphonoacetaldehyde + Ammonia + Hydrogen peroxide (R13389, EC 1.5.3.27). Catalysed by 2-(methylaminoethyl)phosphonate oxidase: puuB_1 (Actkin_03399).
* 3,24-Dioxocholest-4-en-26-oyl-CoA <=> 3-Oxochol-4-en-24-oyl-CoA. 3,24-Dioxocholest-4-en-26-oyl-CoA + CoA <=> 3-Oxochol-4-en-24-oyl-CoA + Propanoyl-CoA (R13467, EC 2.3.1.16). Catalysed by acetyl-CoA acyltransferase: fadA_3, paaJ.
* 3,22-Dioxochol-4-en-24-oyl-CoA <=> 3-Oxopregnene-20-carboxyl-CoA. 3,22-Dioxochol-4-en-24-oyl-CoA + CoA <=> 3-Oxopregnene-20-carboxyl-CoA + Acetyl-CoA (R13471, EC 2.3.1.16). Catalysed by acetyl-CoA acyltransferase: fadA_3, paaJ.
* 3-[(3aS,4S,5R,7aS)-5-Hydroxy-7a-methyl-1-oxooctahydro-1H-inden-4-yl]-3-oxopropanoyl-CoA <=> (3aS,4S,5R,7aS)-5-Hydroxy-7a-methyl-1-oxooctahydro-1H-indene-4-carboxyl-CoA + Acetyl-CoA. 3-[(3aS,4S,5R,7aS)-5-Hydroxy-7a-methyl-1-oxooctahydro-1H-inden-4-yl]-3-oxopropanoyl-CoA + CoA <=> (3aS,4S,5R,7aS)-5-Hydroxy-7a-methyl-1-oxooctahydro-1H-indene-4-carboxyl-CoA + Acetyl-CoA (R13479, EC 2.3.1.16). Catalysed by acetyl-CoA acyltransferase: fadA_3, paaJ.
* 9-Carboxy-6-methyl-3,7-dioxononanoyl-CoA <=> 7-Carboxy-4-methyl-5-oxoheptanoyl-CoA. 9-Carboxy-6-methyl-3,7-dioxononanoyl-CoA + CoA <=> 7-Carboxy-4-methyl-5-oxoheptanoyl-CoA + Acetyl-CoA (R13483, EC 2.3.1.16). Catalysed by acetyl-CoA acyltransferase: fadA_3, paaJ.

[Other genes on the map]
* bbsE (Actkin_04572): Succinyl-CoA:(R)-benzylsuccinate CoA-transferase subunit BbsE [K01796; EC 5.1.99.4]
* tdh_1 (Actkin_02754): L-threonine 3-dehydrogenase [K22969; EC 1.1.1.47]
* Actkin_03999: Gentisate 1,2-dioxygenase [K26933; EC 4.2.99.25]

[Modules complete in this genome]
* Ectoine biosynthesis, aspartate => ectoine (M00033)
* Pentose phosphate pathway (Pentose phosphate cycle) (M00004)
* Pentose phosphate pathway, oxidative phase, glucose-6P => ribulose-5P (M00006)
* Pentose phosphate pathway, non-oxidative phase, fructose-6P => ribose-5P (M00007)
* Entner-Doudoroff pathway, glucose-6P => glyceraldehyde-3P + pyruvate (M00008)
